Nitrogen metabolism in Acinetobacter baumannii strain 470.1738
Subsystem of iCN718 strain model 470.1738, a genome-scale metabolic model of Acinetobacter baumannii strain 470.1738. It holds 13 reactions and 15 genes.

- CO2 + H2O → H+ + Bicarbonate in the cytosol. HCO3 equilibration reaction (EC 4.2.1.1), encoded by ABAYE0262 or ABAYE2809.
- 2 H+ [cytosol] + Menaquinol 8 [cytosol] + Nitrate [cytosol] → H2O [cytosol] + 2 H+ [extracellular space] + Menaquinone 8 [cytosol] + Nitrite [cytosol]. Nitrate reductase (Menaquinol-8), encoded by ABAYE1546.
- 5 H+ + 3 NADH + Nitrite → 2 H2O + 3 NAD+ + Ammonium in the cytosol. Nitrite Reductase (NADH) (EC 1.7.1.15, 1.7.1.4), encoded by ABAYE1544.
- 5 H+ + 3 NADPH + Nitrite → 2 H2O + 3 NADP+ + Ammonium in the cytosol. Nitrite Reductase (NADPH) (EC 1.7.1.4), encoded by ABAYE1544.
- 2 2-Nitropropane + O2 ⇌ 2 Acetone + 2 H+ + 2 Nitrite in the cytosol. 2-nitropropane dioxygenase (EC 1.13.11.32, 1.13.12.16), encoded by ABAYE0966 or ABAYE2310.
- L-Aspartate ⇌ Fumarate + Ammonium in the cytosol. L-aspartase (EC 4.3.1.1), encoded by aspA.
- D-Alanine + FAD + H2O ⇌ FADH2 + Ammonium + Pyruvate in the cytosol. D-Amino acid dehydrogenase (EC 1.4.99.1), encoded by ABAYE1567 or ABAYE3774.
- Anthranilate + NADH + O2 → Catechol + CO2 + NAD+ + Ammonia in the cytosol. ANDO1, encoded by ABAYE1896 and ABAYE1897.
- Anthranilate + NADPH + O2 → Catechol + CO2 + NADP+ + Ammonia in the cytosol. ANDO2, encoded by ABAYE1896 and ABAYE1897.
- 2-Oxoglutarate + L-Glutamine + H+ + NADPH ⇌ 2 L-Glutamate + NADP+ in the cytosol. Glutamate synthase (NADPH) (EC 1.4.1.13), encoded by ABAYE0298 and ABAYE0299.
- 2-Oxoglutarate + L-Glutamine + H+ + NADH ⇌ 2 L-Glutamate + NAD+ in the cytosol. Glutamate synthase  NADH2 (EC 1.4.1.14), encoded by ABAYE0298 and ABAYE0299.
- L-Glutamate + H2O + NAD+ ⇌ 2-Oxoglutarate + 2 H+ + NADH + Ammonia in the cytosol. Glutamate dehydrogenase (NAD) (EC 1.4.1.2, 1.4.1.3, 1.4.1.4), encoded by ABAYE0351 or ABAYE2764.
- L-Glutamate + H2O + NADP+ ⇌ 2-Oxoglutarate + H+ + NADPH + Ammonium in the cytosol. Glutamate dehydrogenase (NADP) (EC 1.4.1.13, 1.4.1.3, 1.4.1.4), encoded by ABAYE0351 or ABAYE2764.

Genes: ABAYE0262, ABAYE2809, ABAYE1546, ABAYE1544, aspA, ABAYE0966, ABAYE2310, ABAYE0298, ABAYE0299, ABAYE0351, ABAYE2764, ABAYE1567, ABAYE3774, ABAYE1896, ABAYE1897